Glutathione metabolism in Deinococcus deserti (strain VCD115 / DSM 17065 / LMG 22923)
Subsystem of Path2Models BMID000000140386, a genome-scale metabolic model of Deinococcus deserti (strain VCD115 / DSM 17065 / LMG 22923). It holds 12 reactions and 11 genes.
The model assigns no subsystems; reactions are grouped by the KEGG pathway of their KEGG reaction, so a group may be only a fragment of its pathway. Arrows are two-way because the pipeline did not curate directions.

1. 6-phospho-D-gluconate:NADP+ 2-oxidoreductase (decarboxylating), EC 1.1.1.-, 1.1.1.44
   CO(2) + D-ribulose 5-phosphate(2-) + NADPH <-> 6-phosphonatooxy-D-gluconate + NADP(+)  (intracellular)
   Genes: Deide_16450
   KEGG R01528

2. 6-phospho-D-gluconate:NADP+ 2-oxidoreductase, EC 1.1.1.43
   H(+) + 6-phospho-2-dehydro-D-gluconate(3-) + NADPH <-> 6-phosphonatooxy-D-gluconate + NADP(+)  (intracellular)
   Genes: MetaCyc_GHOM_1108_MONOMER
   KEGG R02034

3. D-glucose-6-phosphate:NADP+ 1-oxidoreductase, EC 1.1.1.49
   H(+) + 6-O-phosphono-D-glucono-1,5-lactone + NADPH <-> NADP(+) + beta-D-glucose 6-phosphate(2-)  (intracellular)
   Genes: Deide_16460 or MetaCyc_GHOM_1872_MONOMER
   KEGG R00835, R02736

4. Isocitrate:NADP+ oxidoreductase (decarboxylating), EC 1.1.1.42
   CO(2) + 2-oxoglutarate + NADPH <-> NADP(+) + isocitrate(3-)  (intracellular)
   Genes: Deide_13580
   KEGG R00267

5. (5-Glutamyl)-peptide:amino-acid 5-glutamyltransferase, EC 2.3.2.2
   H2O + R-S-Glutathione <-> H(+) + R-S-Cysteinylglycine + L-glutamate  (intracellular)
   Genes: Deide_1p01510
   KEGG R03916

6. R04951, EC 3.4.11.1, 3.4.11.2, 3.4.11.23, 3.4.13.-
   H2O + R-S-Cysteinylglycine <-> S-alkyl-L-cysteine + glycine  (intracellular)
   Genes: Deide_17560
   KEGG R04951

7. L-cysteinylglycine dipeptidase, EC 3.4.11.1, 3.4.11.2, 3.4.11.23, 3.4.13.-, 3.4.13.18, 3.4.13.3
   H2O + L-cysteinylglycine <-> glycine + L-cysteine zwitterion  (intracellular)
   Genes: Deide_17560 or MetaCyc_GHOM_1986_MONOMER
   KEGG R00899

8. glutathione gamma-glutamylaminopeptidase, EC 2.3.2.2, 3.4.11.4, 3.4.19.13
   H2O + glutathione <-> L-cysteinylglycine + L-glutamate  (intracellular)
   Genes: Deide_1p01510
   KEGG R00494

9. glutathione:L-amino-acid 5-glutamyltransferase, EC 2.3.2.2
   H(+) + an L-amino acid + glutathione <-> 5-L-glutamyl amino acid + L-cysteinylglycine  (intracellular)
   Genes: Deide_1p01510 or MetaCyc_GHOM_3212_MONOMER or MetaCyc_GHOM_2441_MONOMER
   KEGG R01262

10. (5-L-Glutamyl)-L-amino-acid 5-glutamyltransferase (cyclizing), EC 2.3.2.4
   H(+) + an L-amino acid + 5-oxo-L-prolinate <-> 5-L-glutamyl amino acid  (intracellular)
   KEGG R03749

11. 5-oxo-L-proline amidohydrolase (ATP-hydrolysing), EC 3.5.2.9
   2 H2O + ATP + 5-oxo-L-prolinate <-> H(+) + ADP + L-glutamate + phosphate  (intracellular)
   KEGG R00251

12. gamma-L-glutamyl-L-cysteinyl-glycine:spermidine ligase (ADP-forming), EC 6.3.1.8, 6.3.1.9
   H(+) + glutathionylspermidinium(2+) + ADP + phosphate <-> spermidine(3+) + ATP + glutathione  (intracellular)
   Genes: MetaCyc_GHOM_1921_MONOMER
   KEGG R01917

Genes: Deide_16450, Deide_16460, MetaCyc_GHOM_1872_MONOMER, Deide_1p01510, Deide_13580, MetaCyc_GHOM_3212_MONOMER, MetaCyc_GHOM_2441_MONOMER, Deide_17560, MetaCyc_GHOM_1986_MONOMER, MetaCyc_GHOM_1921_MONOMER, MetaCyc_GHOM_1108_MONOMER